modelPtHT (jdtibochab/sensitivityAnalysis): Cofactor biosynthesis: Thiamine (B1)
Organism: Phaeodactylum tricornutum CCAP 1055/1
16 reactions and 12 genes.

1. 4-amino-2-methyl-5-phosphomethylpyrimidine synthetase
   S-Adenosyl-L-methionine + 5-amino-1-(5-phospho-D-ribosyl)imidazole -> 2 H+ + Formate + 4-Amino-2-methyl-5-phosphomethylpyrimidine + 5'-Deoxyadenosine + L-Methionine + Carbon monoxide  (chloroplast)
   Genes: PHATRDRAFT_38085

2. Phosphomethylpyrimidine kinase, EC 2.7.4.7
   ATP + 4-Amino-2-methyl-5-phosphomethylpyrimidine -> ADP + 2-Methyl-4-amino-5-hydroxymethylpyrimidine diphosphate  (chloroplast)
   Genes: PHATRDRAFT_47293

3. Thiamine-phosphate diphosphorylase, EC 2.5.1.3
   2 H+ + 2-Methyl-4-amino-5-hydroxymethylpyrimidine diphosphate + 4-Methyl-5-[2-(phosphonooxy)ethyl]-1,3-thiazole-2-carboxylate -> Diphosphate + CO2 + Thiamin monophosphate  (chloroplast)
   Genes: PHATRDRAFT_47293

4. Thiamine-phosphate phosphohydrolase
   H2O + Thiamin monophosphate -> Phosphate + Thiamin  (chloroplast)
   Genes: PHATRDRAFT_12331

5. Glycine oxidase (ThiO)
   O2 + Glycine -> Hydrogen peroxide + Iminoglycine  (chloroplast)
   Genes: PHATRDRAFT_31544

6. Glycine oxidase
   H2O + Iminoglycine -> Ammonium + Glyoxylate  (chloroplast)
   Genes: PHATRDRAFT_31544

7. 1-deoxy-D-xylulose 5-phosphate:thiol sulfurtransferase (ThiG)
   1-deoxy-D-xylulose 5-phosphate + Thiamine biosynthesis intermediate 5 + Iminoglycine -> H+ + 2 H2O + Thiamine biosynthesis intermediate 1 + 2-[(2R,5Z)-2-Carboxy-4-methylthiazol-5(2H)-ylidene]ethyl phosphate  (chloroplast)
   Genes: YP_874486_AT1

8. Thiazole tautomerase (TenI)
   2-[(2R,5Z)-2-Carboxy-4-methylthiazol-5(2H)-ylidene]ethyl phosphate -> 4-Methyl-5-[2-(phosphonooxy)ethyl]-1,3-thiazole-2-carboxylate  (chloroplast)
   Genes: PHATRDRAFT_35691

9. ThiS adenylyltransferase sulfur carrier protein
   H+ + ATP + Thiamine biosynthesis intermediate 1 -> Diphosphate + Thiamine biosynthesis intermediate 4  (chloroplast)
   Genes: PHATRDRAFT_20318 and YP_874448_AT1

10. Thiamine biosynthesis protein ThiI
   Nicotinamide adenine dinucleotide phosphate - reduced + IscS with bound sulfur + Thiamine biosynthesis intermediate 4 -> Nicotinamide adenine dinucleotide phosphate + AMP + Thiamine biosynthesis intermediate 2 + Thiamine biosynthesis intermediate 5  (chloroplast)

11. Cysteine desulfurase, EC 4.4.1.1, 4.4.1.28, 4.4.1.8
   L-Cysteine + Thiamine biosynthesis intermediate 2 -> H+ + L-Alanine + IscS with bound sulfur  (chloroplast)
   Genes: PHATRDRAFT_38946

12. Thiamine diphosphokinase, EC 2.7.6.2
   ATP + Thiamin -> H+ + AMP + Thiamine diphosphate  (cytosol)
   Genes: PHATRDRAFT_5423

13. Thiamine diphosphate kinase, EC 2.7.4.15, 2.7.6.2
   ATP + Thiamine diphosphate -> ADP + Thiamin triphosphate  (cytosol)
   Genes: PHATRDRAFT_5423

14. Thiamine-triphosphatase
   H2O + Thiamin triphosphate -> H+ + Phosphate + Thiamine diphosphate  (chloroplast)
   Genes: PHATRDRAFT_37234

15. Aminopyrimidine aminohydrolase
   H2O + 4-Amino-5-aminomethyl-2-methylpyrimidine -> Ammonium + 4-Amino-5-hydroxymethyl-2-methylpyrimidine  (cytosol)
   Genes: PHATRDRAFT_34896

16. Thiaminase
   ATP + 4-Amino-5-hydroxymethyl-2-methylpyrimidine -> H+ + ADP + 4-Amino-2-methyl-5-phosphomethylpyrimidine  (chloroplast)
   Genes: PHATRDRAFT_47293